# Cardiolipin Biosynthesis CL(i-12:0/i-19:0/a-21:0/a-13:0) (SMP0053397, PW054305)

Organism: Homo sapiens
Category: Disease

## Description
Cardiolipin (CL) is an important component of the inner mitochondrial membrane where it constitutes about 20% of the total lipid composition. It is essential for the optimal function of numerous enzymes that are involved in mitochondrial energy metabolism. (Wikipedia) Cardiolipin biosynthesis occurs mainly in the mitochondria, but there also exists an alternative synthesis route for CDP-diacylglycerol that takes place in the endoplasmic reticulum. This second route may supplement this pathway. All membrane-localized enzymes are coloured dark green in the image. First, dihydroxyacetone phosphate (or glycerone phosphate) from glycolysis is used by the cytosolic enzyme glycerol-3-phosphate dehydrogenase [NAD(+)] to synthesize sn-glycerol 3-phosphate. Second, the mitochondrial outer membrane enzyme glycerol-3-phosphate acyltransferase esterifies an acyl-group to the sn-1 position of sn-glycerol 3-phosphate to form 1-acyl-sn-glycerol 3-phosphate (lysophosphatidic acid or LPA). Third, the enzyme 1-acyl-sn-glycerol-3-phosphate acyltransferase converts LPA into phosphatidic acid (PA or 1,2-diacyl-sn-glycerol 3-phosphate) by esterifying an acyl-group to the sn-2 position of the glycerol backbone. PA is then transferred to the inner mitochondrial membrane to continue cardiolipin synthesis. Fourth, magnesium-dependent phosphatidate cytidylyltransferase catalyzes the conversion of PA into CDP-diacylglycerol. Fifth, CDP-diacylglycerol--glycerol-3-phosphate 3-phosphatidyltransferase synthesizes phosphatidylglycerophosphate (PGP). Sixth, phosphatidylglycerophosphatase and protein-tyrosine phosphatase dephosphorylates PGP to form phosphatidylglycerol (PG). Last, cardiolipin synthase catalyzes the synthesis of cardiolipin by transferring a phosphatidyl group from a second CDP-diacylglycerol to PG. It requires a divalent metal cation cofactor. Newly synthesized cardiolipins undergo remodeling, a process carried out by the enzyme tafazzin. A mutated tafazzin gene disrupts this post-synthetic remodeling and causes Barth syndrome (BTHS), an X-linked human disease (PMID: 16973164). BTHS patients seem to lack acyl specificity and consequently, many potential cardiolipin species can exist (PMID: 16226238).

## Proteins
Phosphatidate cytidylyltransferase 2 (CDS2, O95674); Cardiolipin synthase (CRLS1, Q9UJA2); CDP-diacylglycerol--glycerol-3-phosphate 3-phosphatidyltransferase, mitochondrial (PGS1, Q32NB8); Glycerol-3-phosphate acyltransferase 1, mitochondrial (GPAM, Q9HCL2); Glycerol-3-phosphate dehydrogenase [NAD(+)], cytoplasmic (GPD1, P21695); Phosphatidylglycerophosphatase and protein-tyrosine phosphatase 1 (PTPMT1, Q8WUK0); 1-acyl-sn-glycerol-3-phosphate acyltransferase epsilon (AGPAT5, Q9NUQ2)

## Metabolites
CDP-DG(a-21:0/a-13:0); CDP-DG(i-12:0/i-19:0); CL(i-12:0/i-19:0/a-21:0/a-13:0); Coenzyme A; Cytidine monophosphate; Cytidine triphosphate; Dihydroxyacetone phosphate; Glycerol 3-phosphate; Hydrogen Ion; Isododecanoyl-CoA; Isononadecanoyl-CoA; LPA(i-12:0/0:0); NAD; NADH; PA(i-12:0/i-19:0); PG(i-12:0/i-19:0); PGP(i-12:0/i-19:0); Phosphate; Pyrophosphate; Water

## Steps
1. NADH + Dihydroxyacetone phosphate + Hydrogen Ion => NAD + Glycerol 3-phosphate; catalyst: Glycerol-3-phosphate dehydrogenase [NAD(+)], cytoplasmic (GPD1)
2. Isododecanoyl-CoA + Glycerol 3-phosphate => Coenzyme A + LPA(i-12:0/0:0); catalyst: Glycerol-3-phosphate acyltransferase 1, mitochondrial (GPAM)
3. LPA(i-12:0/0:0) + Isononadecanoyl-CoA => Coenzyme A + PA(i-12:0/i-19:0); catalyst: 1-acyl-sn-glycerol-3-phosphate acyltransferase epsilon (AGPAT5)
4. Cytidine triphosphate + PA(i-12:0/i-19:0) => CDP-DG(i-12:0/i-19:0) + Pyrophosphate; catalyst: Phosphatidate cytidylyltransferase 2 (CDS2); EC 2.7.7.41
5. CDP-DG(i-12:0/i-19:0) + Glycerol 3-phosphate => Cytidine monophosphate + PGP(i-12:0/i-19:0); catalyst: CDP-diacylglycerol--glycerol-3-phosphate 3-phosphatidyltransferase, mitochondrial (PGS1); EC 2.7.8.5
6. Water + PGP(i-12:0/i-19:0) => PG(i-12:0/i-19:0) + Phosphate; catalyst: Phosphatidylglycerophosphatase and protein-tyrosine phosphatase 1 (PTPMT1)
7. PG(i-12:0/i-19:0) + CDP-DG(a-21:0/a-13:0) => Cytidine monophosphate + CL(i-12:0/i-19:0/a-21:0/a-13:0); catalyst: Cardiolipin synthase (CRLS1)

## Linked pathways
Glycolysis via Dihydroxyacetone phosphate

## References
PMID 16678169, PMID 21173190, PMID 22409430, PMID 18238778, PMID 16460752, PMID 24549054, PMID 7772607, PMID 14702039, PMID 17974005